KERATAN SULFATE SYNTHESIS in an organism or community that the file does not name
Subsystem of AUG15_reduced_model_CF_WT_P6_Bio143 (LewisLabUCSD/iCHO3K), a genome-scale metabolic model of an organism or community that the file does not name. It holds 59 reactions and 23 genes.

- 2 udpgalactose + core4 g -> 2 H+ + 2 udp c9h11n2o12p2 + keratan sulfate ii biosynthesis, precursor 1 in the Golgi apparatus. beta-N-acetylglucosaminylglycopeptide beta-1,4-galactosyltransferase, Golgi, encoded by B4galt5 or B4galt1 or B4galt3 or B4galt2 or B4galt4.
- cmp-n-acetylneuraminate + keratan sulfate ii biosynthesis, precursor 1 -> H+ + cmp c9h12n3o8p + keratan sulfate ii boisynthesis, precursor 2 in the Golgi apparatus. beta-galactoside alpha-2,3-sialyltransferase, encoded by St3gal4 or LOC100754088 or St3gal2 or LOC113830741.
- udp-n-acetyl-d-glucosamine + keratan sulfate ii boisynthesis, precursor 2 -> H+ + udp c9h11n2o12p2 + keratan sulfate ii biosynthesis, precursor 3 in the Golgi apparatus. N-acetyllactosaminide beta-1,3-N-acetylglucosaminyltransferase, Golgi apparatus, encoded by B3gnt2 or B3gnt4 or B4gat1 or B3gnt7 or B3gntl1 or B3gnt3 or B3gnt8 or B3gnt9.
- udpgalactose + keratan sulfate ii biosynthesis, precursor 3 -> H+ + udp c9h11n2o12p2 + keratan sulfate ii biosynthesis, precursor 4 in the Golgi apparatus. beta-N-acetylglucosaminylglycopeptide beta-1,4-galactosyltransferase, Golgi, encoded by B4galt5 or B4galt1 or B4galt3 or B4galt2 or B4galt4.
- udp-n-acetyl-d-glucosamine + keratan sulfate ii biosynthesis, precursor 4 -> H+ + udp c9h11n2o12p2 + keratan sulfate ii biosynthesis, precursor 5 in the Golgi apparatus. N-acetyllactosaminide beta-1,3-N-acetylglucosaminyltransferase, Golgi apparatus, encoded by B3gnt2 or B3gnt4 or B4gat1 or B3gnt7 or B3gntl1 or B3gnt3 or B3gnt8 or B3gnt9.
- keratan sulfate ii biosynthesis, precursor 5 + 3'-phosphoadenosine 5'-phosphosulfate; (2r,3s,4r,5r)-5-(6-amino-9h-purin-9-yl)-4-hydroxy-2-({[(sulfonatooxy)phosphinato]oxy}methyl)oxolan-3-yl phosphate -> H+ + keratan sulfate ii biosynthesis, precursor 6 + adenosine 3',5'-bismonophosphate in the Golgi apparatus. galactose/N-acetylglucosamine 6-O-sulfotransferase, Golgi apparatus, encoded by Chst2 or Chst4 or Chst6.
- udpgalactose + keratan sulfate ii biosynthesis, precursor 6 -> H+ + udp c9h11n2o12p2 + keratan sulfate ii biosynthesis, precursor 7 in the Golgi apparatus. beta-N-acetylglucosaminylglycopeptide beta-1,4-galactosyltransferase, Golgi, encoded by B4galt5 or B4galt1 or B4galt3 or B4galt2 or B4galt4.
- udp-n-acetyl-d-glucosamine + keratan sulfate ii biosynthesis, precursor 7 -> H+ + udp c9h11n2o12p2 + keratan sulfate ii biosynthesis, precursor 8 in the Golgi apparatus. N-acetyllactosaminide beta-1,3-N-acetylglucosaminyltransferase, Golgi apparatus, encoded by B3gnt2 or B3gnt4 or B4gat1 or B3gnt7 or B3gntl1 or B3gnt3 or B3gnt8 or B3gnt9.
- keratan sulfate ii biosynthesis, precursor 8 + 3'-phosphoadenosine 5'-phosphosulfate; (2r,3s,4r,5r)-5-(6-amino-9h-purin-9-yl)-4-hydroxy-2-({[(sulfonatooxy)phosphinato]oxy}methyl)oxolan-3-yl phosphate -> H+ + keratan sulfate ii biosynthesis, precursor 9 + adenosine 3',5'-bismonophosphate in the Golgi apparatus. galactose/N-acetylglucosamine 6-O-sulfotransferase, Golgi apparatus, encoded by Chst2 or Chst4 or Chst6.
- udpgalactose + keratan sulfate ii biosynthesis, precursor 9 -> H+ + udp c9h11n2o12p2 + keratan sulfate ii biosynthesis, precursor 10 in the Golgi apparatus. beta-N-acetylglucosaminylglycopeptide beta-1,4-galactosyltransferase, Golgi, encoded by B4galt5 or B4galt1 or B4galt3 or B4galt2 or B4galt4.
- keratan sulfate ii biosynthesis, precursor 10 + 3'-phosphoadenosine 5'-phosphosulfate; (2r,3s,4r,5r)-5-(6-amino-9h-purin-9-yl)-4-hydroxy-2-({[(sulfonatooxy)phosphinato]oxy}methyl)oxolan-3-yl phosphate -> H+ + adenosine 3',5'-bismonophosphate + keratan sulfate ii (core 4-linked) in the Golgi apparatus. galactose/N-acetylglucosamine 6-O-sulfotransferase, Golgi apparatus, encoded by Chst1 or Chst3.
- cmp-n-acetylneuraminate + core2 g -> H+ + cmp c9h12n3o8p + keratan sulfate ii biosynthesis, precursor 1 in the Golgi apparatus. beta-galactoside alpha-2,3-sialyltransferase (core 2), encoded by St3gal4 or LOC100754088 or St3gal2 or LOC113830741.
- udpgalactose + keratan sulfate ii biosynthesis, precursor 1 -> H+ + udp c9h11n2o12p2 + keratan sulfate ii biosynthesis, precursor 2 in the Golgi apparatus. beta-N-acetylglucosaminylglycopeptide beta-1,4-galactosyltransferase, Golgi, encoded by B4galt5 or B4galt1 or B4galt3 or B4galt2 or B4galt4.
- udp-n-acetyl-d-glucosamine + keratan sulfate ii biosynthesis, precursor 2 -> H+ + udp c9h11n2o12p2 + keratan sulfate ii biosynthesis, precursor 3 in the Golgi apparatus. N-acetyllactosaminide beta-1,3-N-acetylglucosaminyltransferase, Golgi apparatus, encoded by B3gnt2 or B3gnt4 or B4gat1 or B3gnt7 or B3gntl1 or B3gnt3 or B3gnt8 or B3gnt9.
- udpgalactose + keratan sulfate ii biosynthesis, precursor 3 -> H+ + udp c9h11n2o12p2 + keratan sulfate ii biosynthesis, precursor 4 in the Golgi apparatus. beta-N-acetylglucosaminylglycopeptide beta-1,4-galactosyltransferase, Golgi, encoded by B4galt5 or B4galt1 or B4galt3 or B4galt2 or B4galt4.
- udp-n-acetyl-d-glucosamine + keratan sulfate ii biosynthesis, precursor 4 -> H+ + udp c9h11n2o12p2 + keratan sulfate ii biosynthesis, precursor 5 in the Golgi apparatus. N-acetyllactosaminide beta-1,3-N-acetylglucosaminyltransferase, Golgi apparatus, encoded by B3gnt2 or B3gnt4 or B4gat1 or B3gnt7 or B3gntl1 or B3gnt3 or B3gnt8 or B3gnt9.
- keratan sulfate ii biosynthesis, precursor 5 + 3'-phosphoadenosine 5'-phosphosulfate; (2r,3s,4r,5r)-5-(6-amino-9h-purin-9-yl)-4-hydroxy-2-({[(sulfonatooxy)phosphinato]oxy}methyl)oxolan-3-yl phosphate -> H+ + keratan sulfate ii biosynthesis, precursor 6 + adenosine 3',5'-bismonophosphate in the Golgi apparatus. galactose/N-acetylglucosamine 6-O-sulfotransferase, Golgi apparatus, encoded by Chst2 or Chst4 or Chst6.
- udpgalactose + keratan sulfate ii biosynthesis, precursor 6 -> H+ + udp c9h11n2o12p2 + keratan sulfate ii biosynthesis, precursor 7 in the Golgi apparatus. beta-N-acetylglucosaminylglycopeptide beta-1,4-galactosyltransferase, Golgi, encoded by B4galt5 or B4galt1 or B4galt3 or B4galt2 or B4galt4.
- udp-n-acetyl-d-glucosamine + keratan sulfate ii biosynthesis, precursor 7 -> H+ + udp c9h11n2o12p2 + keratan sulfate ii biosynthesis, precursor 8 in the Golgi apparatus. N-acetyllactosaminide beta-1,3-N-acetylglucosaminyltransferase, Golgi apparatus, encoded by B3gnt2 or B3gnt4 or B4gat1 or B3gnt7 or B3gntl1 or B3gnt3 or B3gnt8 or B3gnt9.
- keratan sulfate ii biosynthesis, precursor 8 + 3'-phosphoadenosine 5'-phosphosulfate; (2r,3s,4r,5r)-5-(6-amino-9h-purin-9-yl)-4-hydroxy-2-({[(sulfonatooxy)phosphinato]oxy}methyl)oxolan-3-yl phosphate -> H+ + keratan sulfate ii biosynthesis, precursor 9 + adenosine 3',5'-bismonophosphate in the Golgi apparatus. galactose/N-acetylglucosamine 6-O-sulfotransferase, Golgi apparatus, encoded by Chst2 or Chst4 or Chst6.
- udpgalactose + keratan sulfate ii biosynthesis, precursor 9 -> H+ + udp c9h11n2o12p2 + keratan sulfate ii biosynthesis, precursor 10 in the Golgi apparatus. beta-N-acetylglucosaminylglycopeptide beta-1,4-galactosyltransferase, Golgi, encoded by B4galt5 or B4galt1 or B4galt3 or B4galt2 or B4galt4.
- keratan sulfate ii biosynthesis, precursor 10 + 3'-phosphoadenosine 5'-phosphosulfate; (2r,3s,4r,5r)-5-(6-amino-9h-purin-9-yl)-4-hydroxy-2-({[(sulfonatooxy)phosphinato]oxy}methyl)oxolan-3-yl phosphate -> H+ + adenosine 3',5'-bismonophosphate + keratan sulfate ii (core 2-linked) in the Golgi apparatus. galactose/N-acetylglucosamine 6-O-sulfotransferase, Golgi apparatus, encoded by Chst1 or Chst3.
- cmp-n-acetylneuraminate + {[galactosyl-(1,4)-n-acetyl-glucosaminyl-(1,2)-mannosyl-(1,3)-],[n-acetyl-glucosaminyl-(1,2)-mannosyl-(1,6)-]mannosyl-(1,4)-n-acetyl-glucosaminyl-(1,4)-[fucosyl-(1,6)]-n-acetyl-glucosaminyl}asparagine -> H+ + cmp c9h12n3o8p + keratan sulfate i biosynthesis, precursor 1 in the Golgi apparatus. beta-galactoside alpha-2,3-sialyltransferase (complex N-glycan), encoded by St3gal3.
- udp-n-acetyl-d-glucosamine + keratan sulfate i biosynthesis, precursor 1 -> H+ + udp c9h11n2o12p2 + keratan sulfate i biosynthesis, precursor 2 in the Golgi apparatus. N-acetyllactosaminide beta-1,3-N-acetylglucosaminyltransferase, Golgi apparatus, encoded by B3gnt2 or B3gnt4 or B4gat1 or B3gnt7 or B3gntl1 or B3gnt3 or B3gnt8 or B3gnt9.
- udpgalactose + keratan sulfate i biosynthesis, precursor 2 -> H+ + udp c9h11n2o12p2 + keratan sulfate i biosynthesis, precursor 3 in the Golgi apparatus. beta-N-acetylglucosaminylglycopeptide beta-1,4-galactosyltransferase, Golgi, encoded by B4galt5 or B4galt1 or B4galt3 or B4galt2 or B4galt4.
- udp-n-acetyl-d-glucosamine + keratan sulfate i biosynthesis, precursor 3 -> H+ + udp c9h11n2o12p2 + keratan sulfate i biosynthesis, precursor 4 in the Golgi apparatus. N-acetyllactosaminide beta-1,3-N-acetylglucosaminyltransferase, Golgi apparatus, encoded by B3gnt2 or B3gnt4 or B4gat1 or B3gnt7 or B3gntl1 or B3gnt3 or B3gnt8 or B3gnt9.
- keratan sulfate i biosynthesis, precursor 4 + 3'-phosphoadenosine 5'-phosphosulfate; (2r,3s,4r,5r)-5-(6-amino-9h-purin-9-yl)-4-hydroxy-2-({[(sulfonatooxy)phosphinato]oxy}methyl)oxolan-3-yl phosphate -> H+ + keratan sulfate i biosynthesis, precursor 5 + adenosine 3',5'-bismonophosphate in the Golgi apparatus. galactose/N-acetylglucosamine 6-O-sulfotransferase, Golgi apparatus, encoded by Chst2 or Chst4 or Chst6.
- udpgalactose + keratan sulfate i biosynthesis, precursor 5 -> H+ + udp c9h11n2o12p2 + keratan sulfate i biosynthesis, precursor 6 in the Golgi apparatus. beta-N-acetylglucosaminylglycopeptide beta-1,4-galactosyltransferase, Golgi, encoded by B4galt5 or B4galt1 or B4galt3 or B4galt2 or B4galt4.
- udp-n-acetyl-d-glucosamine + keratan sulfate i biosynthesis, precursor 6 -> H+ + udp c9h11n2o12p2 + keratan sulfate i biosynthesis, precursor 7 in the Golgi apparatus. N-acetyllactosaminide beta-1,3-N-acetylglucosaminyltransferase, Golgi apparatus, encoded by B3gnt2 or B3gnt4 or B4gat1 or B3gnt7 or B3gntl1 or B3gnt3 or B3gnt8 or B3gnt9.
- keratan sulfate i biosynthesis, precursor 7 + 3'-phosphoadenosine 5'-phosphosulfate; (2r,3s,4r,5r)-5-(6-amino-9h-purin-9-yl)-4-hydroxy-2-({[(sulfonatooxy)phosphinato]oxy}methyl)oxolan-3-yl phosphate -> H+ + keratan sulfate i biosynthesis, precursor 8 + adenosine 3',5'-bismonophosphate in the Golgi apparatus. galactose/N-acetylglucosamine 6-O-sulfotransferase, Golgi apparatus, encoded by Chst2 or Chst4 or Chst6.
- udpgalactose + keratan sulfate i biosynthesis, precursor 8 -> H+ + udp c9h11n2o12p2 + keratan sulfate i biosynthesis, precursor 9 in the Golgi apparatus. beta-N-acetylglucosaminylglycopeptide beta-1,4-galactosyltransferase, Golgi, encoded by B4galt5 or B4galt1 or B4galt3 or B4galt2 or B4galt4.
- udp-n-acetyl-d-glucosamine + keratan sulfate i biosynthesis, precursor 9 -> H+ + udp c9h11n2o12p2 + keratan sulfate i biosynthesis, precursor 10 in the Golgi apparatus. N-acetyllactosaminide beta-1,3-N-acetylglucosaminyltransferase, Golgi apparatus, encoded by B3gnt2 or B3gnt4 or B4gat1 or B3gnt7 or B3gntl1 or B3gnt3 or B3gnt8 or B3gnt9.
- keratan sulfate i biosynthesis, precursor 10 + 3'-phosphoadenosine 5'-phosphosulfate; (2r,3s,4r,5r)-5-(6-amino-9h-purin-9-yl)-4-hydroxy-2-({[(sulfonatooxy)phosphinato]oxy}methyl)oxolan-3-yl phosphate -> H+ + keratan sulfate i biosynthesis, precursor 11 + adenosine 3',5'-bismonophosphate in the Golgi apparatus. galactose/N-acetylglucosamine 6-O-sulfotransferase, Golgi apparatus, encoded by Chst2 or Chst4 or Chst6.
- udpgalactose + keratan sulfate i biosynthesis, precursor 11 -> H+ + udp c9h11n2o12p2 + keratan sulfate i biosynthesis, precursor 12 in the Golgi apparatus. beta-N-acetylglucosaminylglycopeptide beta-1,4-galactosyltransferase, Golgi, encoded by B4galt5 or B4galt1 or B4galt3 or B4galt2 or B4galt4.
- udp-n-acetyl-d-glucosamine + keratan sulfate i biosynthesis, precursor 12 -> H+ + udp c9h11n2o12p2 + keratan sulfate i biosynthesis, precursor 13 in the Golgi apparatus. N-acetyllactosaminide beta-1,3-N-acetylglucosaminyltransferase, Golgi apparatus, encoded by B3gnt2 or B3gnt4 or B4gat1 or B3gnt7 or B3gntl1 or B3gnt3 or B3gnt8 or B3gnt9.
- keratan sulfate i biosynthesis, precursor 13 + 3'-phosphoadenosine 5'-phosphosulfate; (2r,3s,4r,5r)-5-(6-amino-9h-purin-9-yl)-4-hydroxy-2-({[(sulfonatooxy)phosphinato]oxy}methyl)oxolan-3-yl phosphate -> H+ + keratan sulfate i biosynthesis, precursor 14 + adenosine 3',5'-bismonophosphate in the Golgi apparatus. galactose/N-acetylglucosamine 6-O-sulfotransferase, Golgi apparatus, encoded by Chst2 or Chst4 or Chst6.
- udpgalactose + keratan sulfate i biosynthesis, precursor 14 -> H+ + udp c9h11n2o12p2 + keratan sulfate i biosynthesis, precursor 15 in the Golgi apparatus. beta-N-acetylglucosaminylglycopeptide beta-1,4-galactosyltransferase, Golgi, encoded by B4galt5 or B4galt1 or B4galt3 or B4galt2 or B4galt4.
- udp-n-acetyl-d-glucosamine + keratan sulfate i biosynthesis, precursor 15 -> H+ + udp c9h11n2o12p2 + keratan sulfate i biosynthesis, precursor 16 in the Golgi apparatus. N-acetyllactosaminide beta-1,3-N-acetylglucosaminyltransferase, Golgi apparatus, encoded by B3gnt2 or B3gnt4 or B4gat1 or B3gnt7 or B3gntl1 or B3gnt3 or B3gnt8 or B3gnt9.
- keratan sulfate i biosynthesis, precursor 16 + 3'-phosphoadenosine 5'-phosphosulfate; (2r,3s,4r,5r)-5-(6-amino-9h-purin-9-yl)-4-hydroxy-2-({[(sulfonatooxy)phosphinato]oxy}methyl)oxolan-3-yl phosphate -> H+ + keratan sulfate i biosynthesis, precursor 17 + adenosine 3',5'-bismonophosphate in the Golgi apparatus. galactose/N-acetylglucosamine 6-O-sulfotransferase, Golgi apparatus, encoded by Chst2 or Chst4 or Chst6.
- udpgalactose + keratan sulfate i biosynthesis, precursor 17 -> H+ + udp c9h11n2o12p2 + keratan sulfate i biosynthesis, precursor 18 in the Golgi apparatus. beta-N-acetylglucosaminylglycopeptide beta-1,4-galactosyltransferase, Golgi, encoded by B4galt5 or B4galt1 or B4galt3 or B4galt2 or B4galt4.
- udp-n-acetyl-d-glucosamine + keratan sulfate i biosynthesis, precursor 18 -> H+ + udp c9h11n2o12p2 + keratan sulfate i biosynthesis, precursor 19 in the Golgi apparatus. N-acetyllactosaminide beta-1,3-N-acetylglucosaminyltransferase, Golgi apparatus, encoded by B3gnt2 or B3gnt4 or B4gat1 or B3gnt7 or B3gntl1 or B3gnt3 or B3gnt8 or B3gnt9.
- keratan sulfate i biosynthesis, precursor 19 + 3'-phosphoadenosine 5'-phosphosulfate; (2r,3s,4r,5r)-5-(6-amino-9h-purin-9-yl)-4-hydroxy-2-({[(sulfonatooxy)phosphinato]oxy}methyl)oxolan-3-yl phosphate -> H+ + keratan sulfate i biosynthesis, precursor 20 + adenosine 3',5'-bismonophosphate in the Golgi apparatus. galactose/N-acetylglucosamine 6-O-sulfotransferase, Golgi apparatus, encoded by Chst2 or Chst4 or Chst6.
- udpgalactose + keratan sulfate i biosynthesis, precursor 20 -> H+ + udp c9h11n2o12p2 + keratan sulfate i biosynthesis, precursor 21 in the Golgi apparatus. beta-N-acetylglucosaminylglycopeptide beta-1,4-galactosyltransferase, Golgi, encoded by B4galt5 or B4galt1 or B4galt3 or B4galt2 or B4galt4.
- udp-n-acetyl-d-glucosamine + keratan sulfate i biosynthesis, precursor 21 -> H+ + udp c9h11n2o12p2 + keratan sulfate i biosynthesis, precursor 22 in the Golgi apparatus. N-acetyllactosaminide beta-1,3-N-acetylglucosaminyltransferase, Golgi apparatus, encoded by B3gnt2 or B3gnt4 or B4gat1 or B3gnt7 or B3gntl1 or B3gnt3 or B3gnt8 or B3gnt9.
- keratan sulfate i biosynthesis, precursor 22 + 3'-phosphoadenosine 5'-phosphosulfate; (2r,3s,4r,5r)-5-(6-amino-9h-purin-9-yl)-4-hydroxy-2-({[(sulfonatooxy)phosphinato]oxy}methyl)oxolan-3-yl phosphate -> H+ + keratan sulfate i biosynthesis, precursor 23 + adenosine 3',5'-bismonophosphate in the Golgi apparatus. galactose/N-acetylglucosamine 6-O-sulfotransferase, Golgi apparatus, encoded by Chst2 or Chst4 or Chst6.
- udpgalactose + keratan sulfate i biosynthesis, precursor 23 -> H+ + udp c9h11n2o12p2 + keratan sulfate i biosynthesis, precursor 24 in the Golgi apparatus. beta-N-acetylglucosaminylglycopeptide beta-1,4-galactosyltransferase, Golgi, encoded by B4galt5 or B4galt1 or B4galt3 or B4galt2 or B4galt4.
- udp-n-acetyl-d-glucosamine + keratan sulfate i biosynthesis, precursor 24 -> H+ + udp c9h11n2o12p2 + keratan sulfate i biosynthesis, precursor 25 in the Golgi apparatus. N-acetyllactosaminide beta-1,3-N-acetylglucosaminyltransferase, Golgi apparatus, encoded by B3gnt2 or B3gnt4 or B4gat1 or B3gnt7 or B3gntl1 or B3gnt3 or B3gnt8 or B3gnt9.
- keratan sulfate i biosynthesis, precursor 25 + 3'-phosphoadenosine 5'-phosphosulfate; (2r,3s,4r,5r)-5-(6-amino-9h-purin-9-yl)-4-hydroxy-2-({[(sulfonatooxy)phosphinato]oxy}methyl)oxolan-3-yl phosphate -> H+ + keratan sulfate i biosynthesis, precursor 26 + adenosine 3',5'-bismonophosphate in the Golgi apparatus. galactose/N-acetylglucosamine 6-O-sulfotransferase, Golgi apparatus, encoded by Chst2 or Chst4 or Chst6.
- udpgalactose + keratan sulfate i biosynthesis, precursor 26 -> H+ + udp c9h11n2o12p2 + keratan sulfate i biosynthesis, precursor 27 in the Golgi apparatus. beta-N-acetylglucosaminylglycopeptide beta-1,4-galactosyltransferase, Golgi, encoded by B4galt5 or B4galt1 or B4galt3 or B4galt2 or B4galt4.
- udp-n-acetyl-d-glucosamine + keratan sulfate i biosynthesis, precursor 27 -> H+ + udp c9h11n2o12p2 + keratan sulfate i biosynthesis, precursor 28 in the Golgi apparatus. N-acetyllactosaminide beta-1,3-N-acetylglucosaminyltransferase, Golgi apparatus, encoded by B3gnt2 or B3gnt4 or B4gat1 or B3gnt7 or B3gntl1 or B3gnt3 or B3gnt8 or B3gnt9.
- keratan sulfate i biosynthesis, precursor 28 + 3'-phosphoadenosine 5'-phosphosulfate; (2r,3s,4r,5r)-5-(6-amino-9h-purin-9-yl)-4-hydroxy-2-({[(sulfonatooxy)phosphinato]oxy}methyl)oxolan-3-yl phosphate -> H+ + keratan sulfate i biosynthesis, precursor 29 + adenosine 3',5'-bismonophosphate in the Golgi apparatus. galactose/N-acetylglucosamine 6-O-sulfotransferase, Golgi apparatus, encoded by Chst2 or Chst4 or Chst6.
- udpgalactose + keratan sulfate i biosynthesis, precursor 29 -> H+ + udp c9h11n2o12p2 + keratan sulfate i biosynthesis, precursor 30 in the Golgi apparatus. beta-N-acetylglucosaminylglycopeptide beta-1,4-galactosyltransferase, Golgi, encoded by B4galt5 or B4galt1 or B4galt3 or B4galt2 or B4galt4.
- udp-n-acetyl-d-glucosamine + keratan sulfate i biosynthesis, precursor 30 -> H+ + udp c9h11n2o12p2 + keratan sulfate i biosynthesis, precursor 31 in the Golgi apparatus. N-acetyllactosaminide beta-1,3-N-acetylglucosaminyltransferase, Golgi apparatus, encoded by B3gnt2 or B3gnt4 or B4gat1 or B3gnt7 or B3gntl1 or B3gnt3 or B3gnt8 or B3gnt9.
- keratan sulfate i biosynthesis, precursor 31 + 3'-phosphoadenosine 5'-phosphosulfate; (2r,3s,4r,5r)-5-(6-amino-9h-purin-9-yl)-4-hydroxy-2-({[(sulfonatooxy)phosphinato]oxy}methyl)oxolan-3-yl phosphate -> H+ + keratan sulfate i biosynthesis, precursor 32 + adenosine 3',5'-bismonophosphate in the Golgi apparatus. galactose/N-acetylglucosamine 6-O-sulfotransferase, Golgi apparatus, encoded by Chst2 or Chst4 or Chst6.
- udpgalactose + keratan sulfate i biosynthesis, precursor 32 -> H+ + udp c9h11n2o12p2 + keratan sulfate i biosynthesis, precursor 33 in the Golgi apparatus. beta-N-acetylglucosaminylglycopeptide beta-1,4-galactosyltransferase, Golgi, encoded by B4galt5 or B4galt1 or B4galt3 or B4galt2 or B4galt4.
- udp-n-acetyl-d-glucosamine + keratan sulfate i biosynthesis, precursor 33 -> H+ + udp c9h11n2o12p2 + keratan sulfate i biosynthesis, precursor 34 in the Golgi apparatus. N-acetyllactosaminide beta-1,3-N-acetylglucosaminyltransferase, Golgi apparatus, encoded by B3gnt2 or B3gnt4 or B4gat1 or B3gnt7 or B3gntl1 or B3gnt3 or B3gnt8 or B3gnt9.
- keratan sulfate i biosynthesis, precursor 34 + 3'-phosphoadenosine 5'-phosphosulfate; (2r,3s,4r,5r)-5-(6-amino-9h-purin-9-yl)-4-hydroxy-2-({[(sulfonatooxy)phosphinato]oxy}methyl)oxolan-3-yl phosphate -> H+ + keratan sulfate i biosynthesis, precursor 35 + adenosine 3',5'-bismonophosphate in the Golgi apparatus. galactose/N-acetylglucosamine 6-O-sulfotransferase, Golgi apparatus, encoded by Chst2 or Chst4 or Chst6.
- udpgalactose + keratan sulfate i biosynthesis, precursor 35 -> H+ + udp c9h11n2o12p2 + keratan sulfate i biosynthesis, precursor 36 in the Golgi apparatus. beta-N-acetylglucosaminylglycopeptide beta-1,4-galactosyltransferase, Golgi, encoded by B4galt5 or B4galt1 or B4galt3 or B4galt2 or B4galt4.
- keratan sulfate i biosynthesis, precursor 36 + 3'-phosphoadenosine 5'-phosphosulfate; (2r,3s,4r,5r)-5-(6-amino-9h-purin-9-yl)-4-hydroxy-2-({[(sulfonatooxy)phosphinato]oxy}methyl)oxolan-3-yl phosphate -> H+ + adenosine 3',5'-bismonophosphate + keratan sulfate i in the Golgi apparatus. galactose/N-acetylglucosamine 6-O-sulfotransferase, Golgi apparatus, encoded by Chst1 or Chst3.